noradrenaline and adrenaline degradation in an organism or community that the file does not name
Subsystem of Oscillatoria-nigro-viridis (paromita98/RECONSTRUCTION-OF-GENOME-SCALE-METABOLIC-MODEL), a genome-scale metabolic model of an organism or community that the file does not name. It holds 69 reactions and 5 genes.

1. 2,5-dioxopentanoate:NADP+ 5-oxidoreductase, EC 1.2.1.3, 1.1.1.70
   H2O + NADP + 2,5-Dioxopentanoate ⇌ 2 H+ + 2-Oxoglutarate + NADPH  (cytosol)
   Genes: NC_019729_1_3263747_3262245 or NC_019729_1_6496397_6495135 or NC_019729_1_976207_977715
   KEGG R00264; MetaNetX MNXR106443

2. Ethanol:NAD+ oxidoreductase, EC 1.1.1.1
   NAD + Ethanol ⇌ H+ + NADH + Acetaldehyde  (cytosol)
   Genes: NC_019729_1_6436876_6439458
   KEGG R00754; MetaNetX MNXR95725

3. Acetaldehyde:NAD+ oxidoreductase, EC 1.2.1.3, 1.1.1.70
   H2O + NAD + Acetaldehyde → 2 H+ + NADH + Acetate  (cytosol)
   Genes: NC_019729_1_3263747_3262245 or NC_019729_1_6496397_6495135 or NC_019729_1_976207_977715
   KEGG R00710; MetaNetX MNXR95749

4. S-Adenosyl-L-methionine:catechol O-methyltransferase, EC 2.1.1.6
   S-Adenosyl-L-methionine + Catechol ⇌ H+ + S-Adenosyl-homocysteine + Guaiacol  (cytosol)
   KEGG R00827, R07330; MetaNetX MNXR106709

5. S-Adenosyl-L-methionine:phenylethanolamine N-methyltransferase, EC 2.1.1.28
   S-Adenosyl-L-methionine + Arterenol ⇌ H+ + S-Adenosyl-homocysteine + L-Adrenaline  (cytosol)
   KEGG R02533; MetaNetX MNXR107565

6. S-Adenosyl-L-methionine:catechol O-methyltransferase, EC 2.1.1.6
   S-Adenosyl-L-methionine + Arterenol ⇌ H+ + S-Adenosyl-homocysteine + L-Normetanephrine  (cytosol)
   KEGG R02534; MetaNetX MNXR104267

7. S-Adenosyl-L-methionine:catechol O-methyltransferase, EC 2.1.1.6
   S-Adenosyl-L-methionine + L-Adrenaline ⇌ H+ + S-Adenosyl-homocysteine + L-Metanephrine  (cytosol)
   KEGG R02920; MetaNetX MNXR107826

8. S-Adenosyl-L-methionine:catechol O-methyltransferase, EC 2.1.1.6
   S-Adenosyl-L-methionine + Homoprotocatechuate ⇌ H+ + S-Adenosyl-homocysteine + Homovanillate  (cytosol)
   KEGG R03304; MetaNetX MNXR108084

9. S-Adenosyl-L-methionine:phenylethanolamine N-methyltransferase, EC 2.1.1.28
   S-Adenosyl-L-methionine + Phenylethanolamine ⇌ H+ + S-Adenosyl-homocysteine + N-Methylphenylethanolamine  (cytosol)
   KEGG R04033; MetaNetX MNXR108607

10. S-Adenosyl-L-methionine:catechol O-methyltransferase, EC 2.1.1.6
   S-Adenosyl-L-methionine + Dopamine ⇌ H+ + S-Adenosyl-homocysteine + 3-Methoxytyramine  (cytosol)
   KEGG R04301; MetaNetX MNXR97752

11. S-adenosyl-L-methionine:2-Hydroxyestrone O-methyltransferase, EC 2.1.1.6
   S-Adenosyl-L-methionine + 2-Hydroxyestrone ⇌ H+ + S-Adenosyl-homocysteine + 2-Methoxyestrone  (cytosol)
   KEGG R04762; MetaNetX MNXR103527

12. rxn03260, EC 2.1.1.6
   S-Adenosyl-L-methionine + 2-OH-Estradiol ⇌ H+ + S-Adenosyl-homocysteine + 2-Methoxyestradiol-17beta  (cytosol)
   KEGG R04764; MetaNetX MNXR103664

13. S-Adenosyl-L-methionine:catechol O-methyltransferase, EC 2.1.1.6
   S-Adenosyl-L-methionine + 3,4-Dihydroxyphenylethyleneglycol ⇌ H+ + S-Adenosyl-homocysteine + 3-Methoxy-4-hydroxyphenylethyleneglycol  (cytosol)
   KEGG R04881; MetaNetX MNXR109187

14. S-Adenosyl-L-methionine:catechol O-methyltransferase, EC 2.1.1.6
   S-Adenosyl-L-methionine + Dihydroxymandelic acid ⇌ H+ + S-Adenosyl-homocysteine + Vanillylmandelic acid  (cytosol)
   KEGG R04887; MetaNetX MNXR109193

15. 3-Methoxy-4-hydroxyphenylglycolaldehyde:NAD+ oxidoreductase, EC 1.2.1.3, 1.1.1.70
   H2O + NAD + 3-Methoxy-4-hydroxyphenylglycolaldehyde ⇌ 2 H+ + NADH + Vanillylmandelic acid  (cytosol)
   Genes: NC_019729_1_3263747_3262245 or NC_019729_1_6496397_6495135 or NC_019729_1_976207_977715
   KEGG R04891; MetaNetX MNXR109196

16. 3-Methoxytyramine:oxygen oxidoreductase (deaminating) (copper-containing), EC 1.4.3.4, 1.4.3.9
   H2O + O2 + 3-Methoxytyramine → NH3 + H2O2 + 3-Methoxy-4-hydroxyphenylacetaldehyde  (cytosol)
   KEGG R04890; MetaNetX MNXR94931

17. L-Metanephrine:oxygen oxidoreductase (deaminating) (flavin-containing), EC 1.4.3.4, 1.4.3.9
   H2O + O2 + L-Metanephrine → H2O2 + Methanamine + 3-Methoxy-4-hydroxyphenylglycolaldehyde  (cytosol)
   KEGG R04894; MetaNetX MNXR109199

18. L-Normetanephrine:oxygen oxidoreductase (deaminating) (copper-containing), EC 1.4.3.4, 1.4.3.9
   H2O + O2 + L-Normetanephrine → NH3 + H2O2 + 3-Methoxy-4-hydroxyphenylglycolaldehyde  (cytosol)
   KEGG R04893; MetaNetX MNXR109198

19. 4-[(1R)-1-Hydroxy-2-(methylamino)ethyl]-1,2-benzenediol:oxygen oxidoreductase(deaminating)(flavin-containing), EC 1.4.3.4, 1.4.3.9
   H2O + O2 + L-Adrenaline → H2O2 + 3,4-Dihydroxymandelaldehyde + Methanamine  (cytosol)
   KEGG R02919; MetaNetX MNXR107825

20. 3,4-Dihydroxyphenylethyleneglycol:NAD+ oxidoreductase, EC 1.1.1.1
   NAD + 3,4-Dihydroxyphenylethyleneglycol ⇌ H+ + NADH + 3,4-Dihydroxymandelaldehyde  (cytosol)
   Genes: NC_019729_1_6436876_6439458
   KEGG R04880; MetaNetX MNXR94833

21. 3,4-Dihydroxymandelaldehyde:NAD+ oxidoreductase, EC 1.2.1.3, 1.1.1.70
   H2O + NAD + 3,4-Dihydroxymandelaldehyde ⇌ 2 H+ + NADH + Dihydroxymandelic acid  (cytosol)
   Genes: NC_019729_1_3263747_3262245 or NC_019729_1_6496397_6495135 or NC_019729_1_976207_977715
   KEGG R04882; MetaNetX MNXR109188

22. 3-aminopropanal:NAD+ oxidoreductase, EC 1.2.1.3, 1.1.1.70
   2 H+ + NADH + beta-Alanine ⇌ H2O + NAD + 3-Aminopropanal  (cytosol)
   Genes: NC_019729_1_3263747_3262245 or NC_019729_1_6496397_6495135 or NC_019729_1_976207_977715
   KEGG R00904; MetaNetX MNXR95748

23. Glycerol:NAD+ oxidoreductase, EC 1.1.1.1
   NAD + Glycerol ⇌ H+ + NADH + D-Glyceraldehyde  (cytosol)
   Genes: NC_019729_1_6436876_6439458
   KEGG R01036; MetaNetX MNXR95709

24. D-Glyceraldehyde:NAD+ oxidoreductase, EC 1.2.1.3, 1.1.1.70
   H2O + NAD + D-Glyceraldehyde → 2 H+ + NADH + Glycerate  (cytosol)
   Genes: NC_019729_1_3263747_3262245 or NC_019729_1_6496397_6495135 or NC_019729_1_976207_977715
   KEGG R01752; MetaNetX MNXR100310

25. 4-Aminobutyraldehyde:NAD+ oxidoreductase, EC 1.2.1.3, 1.1.1.70
   H2O + NADP + 4-Aminobutanal → 2 H+ + NADPH + GABA  (cytosol)
   Genes: NC_019729_1_3263747_3262245 or NC_019729_1_6496397_6495135 or NC_019729_1_976207_977715
   KEGG R01986; MetaNetX MNXR94991

26. Retinol:NAD+ oxidoreductase, EC 1.1.1.1
   NAD + Retinol ⇌ H+ + NADH + Retinal  (cytosol)
   Genes: NC_019729_1_6436876_6439458
   KEGG R02124; MetaNetX MNXR103439

27. Tryptamine:oxygen oxidoreductase(deaminating)(flavin-containing), EC 1.4.3.4, 1.4.3.9
   H2O + O2 + Tryptamine → NH3 + H2O2 + Indoleacetaldehyde  (cytosol)
   KEGG R02173; MetaNetX MNXR104952

28. Indole-3-acetaldehyde:NAD+ oxidoreductase, EC 1.2.1.3, 1.1.1.70
   H2O + NAD + Indoleacetaldehyde ⇌ 2 H+ + NADH + Indoleacetate  (cytosol)
   Genes: NC_019729_1_3263747_3262245 or NC_019729_1_6496397_6495135 or NC_019729_1_976207_977715
   KEGG R02678; MetaNetX MNXR95744

29. Propane-1,3-diol:NAD+ 1-oxidoreductase, EC 1.1.1.1
   H+ + NADH + Propanal ⇌ NAD + Optal  (cytosol)
   Genes: NC_019729_1_6436876_6439458
   KEGG R02377; MetaNetX MNXR95727

30. Tyramine:oxygen oxidoreductase(deaminating)(flavin-containing), EC 1.4.3.4, 1.4.3.9
   H2O + O2 + Tyramine → NH3 + H2O2 + 4-Hydroxyphenylacetaldehyde  (cytosol)
   KEGG R02382; MetaNetX MNXR104996

31. 4-Hydroxyphenylethanol:NAD+ oxidoreductase, EC 1.1.1.1
   NAD + Tyrosol ⇌ H+ + NADH + 4-Hydroxyphenylacetaldehyde  (cytosol)
   Genes: NC_019729_1_6436876_6439458
   KEGG R04304; MetaNetX MNXR108795

32. Aminoacetone:oxygen oxidoreductase(deaminating)(flavin-containing), EC 1.4.3.4, 1.4.3.9
   H2O + O2 + Aminoacetone → NH3 + H2O2 + 2-Oxopropanal  (cytosol)
   KEGG R02529; MetaNetX MNXR95149

33. 4-[(1R)-2-Amino-1-hydroxyethyl]-1,2-benzenediol:oxygen oxidoreductase(deaminating)(flavin-containing), EC 1.4.3.4, 1.4.3.9
   H2O + O2 + Arterenol → NH3 + H2O2 + 3,4-Dihydroxymandelaldehyde  (cytosol)
   KEGG R02532; MetaNetX MNXR94988

34. 4-aminobutanal:NAD+ 1-oxidoreductase, EC 1.2.1.3, 1.1.1.70
   H2O + NAD + 4-Aminobutanal → 2 H+ + NADH + GABA  (cytosol)
   Genes: NC_019729_1_3263747_3262245 or NC_019729_1_6496397_6495135 or NC_019729_1_976207_977715
   KEGG R02549; MetaNetX MNXR95191

35. Phenylethylalcohol:NAD+ oxidoreductase, EC 1.1.1.1
   NAD + 2-phenylethanol ⇌ H+ + NADH + alpha-Tolualdehyde  (cytosol)
   Genes: NC_019729_1_6436876_6439458
   KEGG R02611; MetaNetX MNXR95722

36. Phenethylamine:oxygen oxidoreductase (deaminating), EC 1.4.3.4, 1.4.3.9
   H2O + O2 + Phenethylamine → NH3 + H2O2 + alpha-Tolualdehyde  (cytosol)
   KEGG R02613; MetaNetX MNXR102461

37. 5-Hydroxytryptamine:oxygen oxidoreductase(deaminating)(flavin-containing), EC 1.4.3.4, 1.4.3.9
   H2O + O2 + Serotonin → NH3 + H2O2 + 5-Hydroxyindoleacetaldehyde  (cytosol)
   KEGG R02908; MetaNetX MNXR95082

38. 5-Hydroxyindoleacetaldehyde:NAD+ oxidoreductase, EC 1.2.1.3, 1.1.1.70
   H2O + NAD + 5-Hydroxyindoleacetaldehyde ⇌ 2 H+ + NADH + 5-Hydroxyindoleacetate  (cytosol)
   Genes: NC_019729_1_3263747_3262245 or NC_019729_1_6496397_6495135 or NC_019729_1_976207_977715
   KEGG R04903; MetaNetX MNXR109205

39. 2-Propyn-1-al:NAD+ oxidoreductase, EC 1.2.1.3, 1.1.1.70
   H2O + NAD + 2-Propyn-1-al ⇌ 2 H+ + NADH + Propynoate  (cytosol)
   Genes: NC_019729_1_3263747_3262245 or NC_019729_1_6496397_6495135 or NC_019729_1_976207_977715
   KEGG R02940; MetaNetX MNXR107839

40. D-Glucuronolactone:NAD+ oxidoreductase, EC 1.2.1.3, 1.1.1.70
   2 H2O + NAD + Glucurone → 3 H+ + NADH + D-Glucarate  (cytosol)
   Genes: NC_019729_1_3263747_3262245 or NC_019729_1_6496397_6495135 or NC_019729_1_976207_977715
   KEGG R02957; MetaNetX MNXR95753

41. 4-Trimethylammoniobutanal:NAD+ 1-oxidoreductase, EC 1.2.1.47
   H2O + NAD + 4-Trimethylammoniobutanal ⇌ 2 H+ + NADH + gamma-butyrobetaine  (cytosol)
   Genes: NC_019729_1_3263747_3262245 or NC_019729_1_6496397_6495135 or NC_019729_1_976207_977715
   KEGG R03283; MetaNetX MNXR108074

42. (S)-Methylmalonate semialdehyde:NAD+ oxidoreductase, EC 1.2.1.3, 1.1.1.70
   H2O + NAD + 3-Oxo-2-methylpropanoate ⇌ 2 H+ + NADH + Methylmalonate  (cytosol)
   Genes: NC_019729_1_3263747_3262245 or NC_019729_1_6496397_6495135 or NC_019729_1_976207_977715

43. N-Acetylputrescine:oxygen oxidoreductase(deaminating)(flavin-containing), EC 1.4.3.4, 1.4.3.9
   H2O + O2 + N-Acetylputrescine → NH3 + H2O2 + N4-Acetylaminobutanal  (cytosol)
   KEGG R04025; MetaNetX MNXR95900

44. N4-Acetylaminobutanal:NAD+ oxidoreductase, EC 1.2.1.3, 1.1.1.70
   H2O + NAD + N4-Acetylaminobutanal ⇌ 2 H+ + NADH + 4-Acetamidobutanoate  (cytosol)
   Genes: NC_019729_1_3263747_3262245 or NC_019729_1_6496397_6495135 or NC_019729_1_976207_977715
   KEGG R05050; MetaNetX MNXR101805

45. Imidazole acetaldehyde:NAD+ oxidoreductase, EC 1.2.1.3, 1.1.1.70
   H2O + NAD + Imidazole acetaldehyde ⇌ 2 H+ + NADH + 4-Imidazoleacetate  (cytosol)
   Genes: NC_019729_1_3263747_3262245 or NC_019729_1_6496397_6495135 or NC_019729_1_976207_977715
   KEGG R04065; MetaNetX MNXR95745

46. 4-(2-Aminoethyl)-1,2-benzenediol:oxygen oxidoreductase(deaminating)(flavin-containing), EC 1.4.3.4, 1.4.3.9
   H2O + O2 + Dopamine → NH3 + H2O2 + Protocatechuatealdehyde  (cytosol)
   KEGG R04300; MetaNetX MNXR94989

47. 3,4-Dihydroxyphenylacetaldehyde:NAD+ oxidoreductase, EC 1.2.1.3, 1.1.1.70
   H2O + NAD + Protocatechuatealdehyde ⇌ 2 H+ + NADH + Homoprotocatechuate  (cytosol)
   Genes: NC_019729_1_3263756_3262269 or NC_019729_1_6496397_6495135 or NC_019729_1_976207_977715
   KEGG R03300; MetaNetX MNXR94831

48. N-Methylhistamine:oxygen oxidoreductase (deaminating) (copper-containing), EC 1.4.3.4, 1.4.3.9
   H2O + O2 + 3-Methylhistamine → NH3 + H2O2 + Methylimidazoleacetaldehyde  (cytosol)
   KEGG R04674; MetaNetX MNXR109037

49. rxn03282, EC 1.1.1.1
   NAD + 5beta-Cholestane-3alpha,7alpha,26-triol ⇌ H+ + NADH + 3alpha,7alpha-Dihydroxy-5beta-cholestan-26-al  (cytosol)
   Genes: NC_019729_1_6436876_6439458
   KEGG R04805; MetaNetX MNXR109129

50. 3alpha,7alpha-Dihydroxy-5beta-cholestan-26-al:NAD+ oxidoreductase, EC 1.2.1.3, 1.1.1.70
   H2O + NAD + 3alpha,7alpha-Dihydroxy-5beta-cholestan-26-al ⇌ 2 H+ + NADH + 3alpha,7alpha-Dihydroxy-5beta-cholestanate  (cytosol)
   Genes: NC_019729_1_3263747_3262245 or NC_019729_1_6496397_6495135 or NC_019729_1_976207_977715
   KEGG R04506; MetaNetX MNXR108934

51. 3-Hydroxykynurenamine:oxygen oxidoreductase(deaminating)(flavin-containing), EC 1.4.3.4, 1.4.3.9
   O2 + 3-Hydroxykynurenamine → NH3 + H2O2 + Quinoline-4,8-diol  (cytosol)
   KEGG R04907; MetaNetX MNXR94907

52. 5-Hydroxykynurenamine:oxygen oxidoreductase(deaminating)(flavin-containing), EC 1.4.3.4, 1.4.3.9
   O2 + 5-Hydroxykynurenamine → NH3 + H2O2 + Quinoline-4,6-diol  (cytosol)

53. Chloroacetaldehyde:NAD+ oxidoreductase, EC 1.2.1.3, 1.1.1.70
   H2O + NAD + 2-Chloroethanal ⇌ 2 H+ + NADH + Chloroacetic acid  (cytosol)
   Genes: NC_019729_1_3263747_3262245 or NC_019729_1_6496397_6495135 or NC_019729_1_976207_977715
   KEGG R05286; MetaNetX MNXR109457

54. 3-Methylbutanol:NAD(P) oxidoreductase, EC 1.1.1.1
   NAD + Isoamyl alcohol ⇌ H+ + NADH + 3-Methylbutanal  (cytosol)
   Genes: NC_019729_1_6436876_6439458
   MetaNetX MNXR95720

55. Aldehyde:NAD+ oxidoreductase, EC 1.2.1.3, 1.1.1.70
   H2O + NAD + Perillaldehyde ⇌ 2 H+ + NADH + Perillic acid  (cytosol)
   Genes: NC_019729_1_3263747_3262245 or NC_019729_1_6496397_6495135 or NC_019729_1_976207_977715
   KEGG R06366; MetaNetX MNXR110183

56. 1-hydroxymethylnaphthalene:NAD+ oxidoreductase, EC 1.1.1.1
   NAD + 1-Naphthalenemethanol ⇌ H+ + NADH + 1-Naphthaldehyde  (cytosol)
   Genes: NC_019729_1_6436876_6439458
   KEGG R06917; MetaNetX MNXR110642

57. (2-naphthyl)methanol:NAD+ oxidoreductase, EC 1.1.1.1
   NAD + (2-Naphthyl)methanol ⇌ H+ + NADH + 2-Naphthaldehyde  (cytosol)
   Genes: NC_019729_1_6436876_6439458
   KEGG R06927; MetaNetX MNXR110652

58. Trichloroethanol:NAD+ oxidoreductase, EC 1.1.1.1
   H+ + NADH + Chloral hydrate → H2O + NAD + Trichloroethanol  (cytosol)
   Genes: NC_019729_1_6436876_6439458
   KEGG R07105; MetaNetX MNXR110813

59. 1-octanal dehydrogenase (NAD+), EC 1.2.1.3, 1.1.1.70
   H2O + NAD + octanal ⇌ 2 H+ + NADH + octanoate  (cytosol)
   Genes: NC_019729_1_3263747_3262245 or NC_019729_1_6496397_6495135 or NC_019729_1_976207_977715
   MetaNetX MNXR95760

60. fatty aldehyde dehydrogenase, EC 1.2.1.3, 1.1.1.70
   H2O + NAD + 1-Octanal ⇌ 2 H+ + NADH + octanoate  (cytosol)
   Genes: NC_019729_1_3263747_3262245 or NC_019729_1_6496397_6495135 or NC_019729_1_976207_977715

61. alcophosphamide:NAD+ oxidoreductase, EC 1.1.1.1
   H+ + NADH + Aldophosphamide ⇌ NAD + Alcophosphamide  (cytosol)
   Genes: NC_019729_1_6436876_6439458
   KEGG R08281; MetaNetX MNXR111836

62. 2-phenyl-1,3-propanediol monocarbamate:NAD+ oxidoreductase, EC 1.1.1.1
   NAD + 2-Phenyl-1,3-propanediol monocarbamate ⇌ H+ + NADH + 3-Carbamoyl-2-phenylpropionaldehyde  (cytosol)
   Genes: NC_019729_1_6436876_6439458
   KEGG R08306; MetaNetX MNXR111858

63. 4-hydroxy-5-phenyltetrahydro-1,3-oxazin-2-one:NAD+ oxidoreductase, EC 1.1.1.1
   NAD + 4-Hydroxy-5-phenyltetrahydro-1,3-oxazin-2-one ⇌ H+ + NADH + 5-Phenyl-1,3-oxazinane-2,4-dione  (cytosol)
   Genes: NC_019729_1_6436876_6439458
   KEGG R08310; MetaNetX MNXR111862

64. didemethylcitalopram:oxygen oxidoreductase(deaminating)(flavin-containing), EC 1.4.3.4, 1.4.3.9
   H2O + O2 + Didemethylcitalopram → NH3 + H2O2 + Citalopram aldehyde  (cytosol)
   KEGG R08348; MetaNetX MNXR97217

65. Citalopram:oxygen oxidoreductase(deaminating)(flavin-containing), EC 1.4.3.4, 1.4.3.9
   H2O + O2 + Citalopram → H2O2 + Citalopram aldehyde + (CH3)2NH  (cytosol)
   KEGG R08346; MetaNetX MNXR111897

66. Demethylcitalopram:oxygen oxidoreductase(deaminating)(flavin-containing), EC 1.4.3.4, 1.4.3.9
   H2O + O2 + Demethylcitalopram → H2O2 + Methanamine + Citalopram aldehyde  (cytosol)
   KEGG R08347; MetaNetX MNXR111898

67. trans-3-Chloro-2-propene-1-ol:NAD+ oxidoreductase, EC 1.1.1.1
   NAD + trans-3-Chloro-2-propene-1-ol ⇌ H+ + NADH + 3-Chloroallyl aldehyde  (cytosol)
   Genes: NC_019729_1_6436876_6439458
   KEGG R05233; MetaNetX MNXR109409

68. cis-3-Chloro-2-propene-1-ol:NAD+ oxidoreductase, EC 1.1.1.1
   NAD + cis-3-Chloro-2-propene-1-ol ⇌ H+ + NADH + cis-3-Chloroallyl aldehyde  (cytosol)
   Genes: NC_019729_1_6436876_6439458
   KEGG R05234; MetaNetX MNXR109410

69. 3-Butyn-1-al:NAD+ oxidoreductase, EC 1.2.1.3, 1.1.1.70
   H2O + NAD + 3-Butyn-1-al ⇌ 2 H+ + NADH + 3-Butynoate  (cytosol)
   Genes: NC_019729_1_3263747_3262245 or NC_019729_1_6496397_6495135 or NC_019729_1_976207_977715

Genes: NC_019729_1_3263747_3262245, NC_019729_1_6496397_6495135, NC_019729_1_976207_977715, NC_019729_1_6436876_6439458, NC_019729_1_3263756_3262269